One subsystem of OFructModel (HelgeMonsson/MasterThesis), a genome-scale metabolic model of Escherichia coli str. K-12 substr. MG1655: 43 reactions and 17 genes.
The model file names no subsystems; reactions are grouped by the subsystem or pathway that their identifiers have in BiGG, VMH, KEGG or MetaCyc, so a group may be only a fragment of its pathway.

reaction | equation | compartment | EC | gene rule | PMID
Acetyl-CoA acyltransferase (hexadecanoyl-CoA), (r) | 3-Oxooctadecanoyl-CoA + Coenzyme A <-> Acetyl-CoA + Palmitoyl-CoA (n-C16:0CoA) | cytosol | - | fadI or fadA | -
Acetyl-CoA C-acetyltransferase | 2 Acetyl-CoA <-> Acetoacetyl-CoA + Coenzyme A | cytosol | 2.3.1.9 | atoB or fadI or fadA | -
3-hydroxyacyl-CoA dehydrogenase (acetoacetyl-CoA) | Acetoacetyl-CoA + H+ + Nicotinamide adenine dinucleotide - reduced <-> (S)-3-Hydroxybutanoyl-CoA + Nicotinamide adenine dinucleotide | cytosol | 1.1.1.35 | fadB or fadJ | -
3-hydroxyacyl-CoA dehydratase (3-hydroxybutanoyl-CoA) | (S)-3-Hydroxybutanoyl-CoA <-> Crotonoyl-CoA + H2O | cytosol | 4.2.1.150, 4.2.1.17, 4.2.1.55 | fadJ or fadB | -
Acyl-CoA dehydrogenase (butanoyl-CoA) | Crotonoyl-CoA + Flavin adenine dinucleotide reduced -> Butanoyl-CoA + Flavin adenine dinucleotide oxidized | cytosol | - | ydiO | -
Acetyl-CoA C-acyltransferase (butanoyl-CoA) (r) | Acetyl-CoA + Butanoyl-CoA <-> 3-Oxohexanoyl-CoA + Coenzyme A | cytosol | 2.3.1.16, 2.3.1.9 | fadI or fadA | -
3-hydroxyacyl-CoA dehydrogenase (3-oxohexanoyl-CoA) | 3-Oxohexanoyl-CoA + H+ + Nicotinamide adenine dinucleotide - reduced <-> (S)-3-Hydroxyhexanoyl-CoA + Nicotinamide adenine dinucleotide | cytosol | 1.1.1.211, 1.1.1.35 | fadB or fadJ | -
3-hydroxyacyl-CoA dehydratase (3-hydroxyhexanoyl-CoA) | (S)-3-Hydroxyhexanoyl-CoA <-> H2O + Trans-Hex-2-enoyl-CoA | cytosol | 4.2.1.17, 4.2.1.74 | fadJ or fadB | -
Acyl-CoA dehydrogenase (hexanoyl-CoA) | Flavin adenine dinucleotide oxidized + Hexanoyl-CoA (n-C6:0CoA) <-> Flavin adenine dinucleotide reduced + Trans-Hex-2-enoyl-CoA | cytosol | 1.3.99.3 | fadE | -
Acyl-CoA dehydrogenase (butanoyl-CoA) | Butanoyl-CoA + Flavin adenine dinucleotide oxidized -> Crotonoyl-CoA + Flavin adenine dinucleotide reduced | cytosol | 1.3.3.6, 1.3.8.1, 1.3.8.7 | fadE | -
Acetyl-CoA C-acyltransferase (hexanoyl-CoA) (r) | Acetyl-CoA + Hexanoyl-CoA (n-C6:0CoA) <-> 3-Oxooctanoyl-CoA + Coenzyme A | cytosol | 2.3.1.9 | fadI or fadA | -
3-hydroxyacyl-CoA dehydrogenase (3-oxooctanoyl-CoA) | 3-Oxooctanoyl-CoA + H+ + Nicotinamide adenine dinucleotide - reduced <-> (S)-3-Hydroxyoctanoyl-CoA + Nicotinamide adenine dinucleotide | cytosol | 1.1.1.211, 1.1.1.35 | fadB or fadJ | -
3-hydroxyacyl-CoA dehydratase (3-hydroxyoctanoyl-CoA) | (S)-3-Hydroxyoctanoyl-CoA <-> H2O + Trans-Oct-2-enoyl-CoA | cytosol | 4.2.1.17, 4.2.1.74 | fadJ or fadB | -
Acyl-CoA dehydrogenase (octanoyl-CoA) | Flavin adenine dinucleotide oxidized + Octanoyl-CoA (n-C8:0CoA) <-> Flavin adenine dinucleotide reduced + Trans-Oct-2-enoyl-CoA | cytosol | 1.3.3.6, 1.3.8.7, 1.3.8.8 | fadE | -
Acetyl-CoA C-acyltransferase (octanoyl-CoA) (r) | Acetyl-CoA + Octanoyl-CoA (n-C8:0CoA) <-> 3-Oxodecanoyl-CoA + Coenzyme A | cytosol | 2.3.1.16, 2.3.1.9 | fadI or fadA | -
3-hydroxyacyl-CoA dehydrogenase (3-oxodecanoyl-CoA) | 3-Oxodecanoyl-CoA + H+ + Nicotinamide adenine dinucleotide - reduced <-> (S)-3-Hydroxydecanoyl-CoA + Nicotinamide adenine dinucleotide | cytosol | 1.1.1.211, 1.1.1.35 | fadB or fadJ | -
3-hydroxyacyl-CoA dehydratase (3-hydroxydecanoyl-CoA) | (S)-3-Hydroxydecanoyl-CoA <-> Trans-Dec-2-enoyl-CoA + H2O | cytosol | 4.2.1.17, 4.2.1.74 | fadJ or fadB | -
Acyl-CoA dehydrogenase (decanoyl-CoA) | Decanoyl-CoA (n-C10:0CoA) + Flavin adenine dinucleotide oxidized <-> Trans-Dec-2-enoyl-CoA + Flavin adenine dinucleotide reduced | cytosol | 1.3.99.3 | fadE | -
Acetyl-CoA C-acyltransferase (decanoyl-CoA) (r) | Acetyl-CoA + Decanoyl-CoA (n-C10:0CoA) <-> 3-Oxododecanoyl-CoA + Coenzyme A | cytosol | 2.3.1.9 | fadA or fadI | -
3-hydroxyacyl-CoA dehydrogenase (3-oxododecanoyl-CoA) | 3-Oxododecanoyl-CoA + H+ + Nicotinamide adenine dinucleotide - reduced <-> (S)-3-Hydroxydodecanoyl-CoA + Nicotinamide adenine dinucleotide | cytosol | 1.1.1.211, 1.1.1.35 | fadB or fadJ | -
3-hydroxyacyl-CoA dehydratase (3-hydroxydodecanoyl-CoA) | (S)-3-Hydroxydodecanoyl-CoA <-> Trans-Dodec-2-enoyl-CoA + H2O | cytosol | 4.2.1.17, 4.2.1.74 | fadJ or fadB | -
Acyl-CoA dehydrogenase (dodecanoyl-CoA) | Dodecanoyl-CoA (n-C12:0CoA) + Flavin adenine dinucleotide oxidized <-> Trans-Dodec-2-enoyl-CoA + Flavin adenine dinucleotide reduced | cytosol | 1.3.3.6, 1.3.8.7, 1.3.8.8 | fadE | -
Acetyl-CoA C-acyltransferase (dodecanoyl-CoA) (r) | Acetyl-CoA + Dodecanoyl-CoA (n-C12:0CoA) <-> 3-Oxotetradecanoyl-CoA + Coenzyme A | cytosol | 2.3.1.16, 2.3.1.9 | fadI or fadA | -
3-hydroxyacyl-CoA dehydrogenase (3-oxotetradecanoyl-CoA) | 3-Oxotetradecanoyl-CoA + H+ + Nicotinamide adenine dinucleotide - reduced <-> (S)-3-Hydroxytetradecanoyl-CoA + Nicotinamide adenine dinucleotide | cytosol | 1.1.1.211, 1.1.1.35 | fadB or fadJ | -
3-hydroxyacyl-CoA dehydratase (3-hydroxytetradecanoyl-CoA) | (S)-3-Hydroxytetradecanoyl-CoA <-> H2O + Trans-Tetradec-2-enoyl-CoA | cytosol | 4.2.1.17, 4.2.1.74 | fadJ or fadB | -
Acyl-CoA dehydrogenase (tetradecanoyl-CoA) | Flavin adenine dinucleotide oxidized + Tetradecanoyl-CoA (n-C14:0CoA) <-> Flavin adenine dinucleotide reduced + Trans-Tetradec-2-enoyl-CoA | cytosol | 1.3.3.6, 1.3.8.7, 1.3.8.8 | fadE | -
3-cis-2-trans-enoyl-CoA isomerase | Tetradecenoyl-CoA (n-C14:1CoA) <-> Trans-Tetradec-2-enoyl-CoA | cytosol | 5.3.3.8 | fadB | -
Acetyl-CoA C-acyltransferase (tetradecanoyl-CoA) (r) | Acetyl-CoA + Tetradecanoyl-CoA (n-C14:0CoA) <-> 3-Oxohexadecanoyl-CoA + Coenzyme A | cytosol | 2.3.1.155, 2.3.1.16, 2.3.1.9 | fadI or fadA | -
3-hydroxyacyl-CoA dehydrogenase (3-oxohexadecanoyl-CoA) | 3-Oxohexadecanoyl-CoA + H+ + Nicotinamide adenine dinucleotide - reduced <-> (S)-3-Hydroxyhexadecanoyl-CoA + Nicotinamide adenine dinucleotide | cytosol | 1.1.1.211, 1.1.1.35 | fadJ or fadB | -
3-hydroxyacyl-CoA dehydratase (3-hydroxyhexadecanoyl-CoA) | (S)-3-Hydroxyhexadecanoyl-CoA <-> H2O + Trans-Hexadec-2-enoyl-CoA | cytosol | 4.2.1.17, 4.2.1.74 | fadJ or fadB | -
Acyl-CoA dehydrogenase (hexadecanoyl-CoA) | Flavin adenine dinucleotide oxidized + Palmitoyl-CoA (n-C16:0CoA) <-> Flavin adenine dinucleotide reduced + Trans-Hexadec-2-enoyl-CoA | cytosol | 1.3.3.6, 1.3.8.7, 1.3.8.8 | fadE | -
3-cis-2-trans-enoyl-CoA isomerase | Hexadecenoyl-CoA (n-C16:1CoA) <-> Trans-Hexadec-2-enoyl-CoA | cytosol | 5.3.3.8 | fadB | -
Acetyl-CoA carboxylase | Acetyl-CoA + ATP + Bicarbonate -> ADP + H+ + Malonyl CoA + Phosphate | cytosol | 6.4.1.2 | accD and accB and accC and accA | -
Malonyl-CoA-ACP transacylase | Acyl carrier protein + Malonyl CoA <-> Coenzyme A + Malonyl-[acyl-carrier protein] | cytosol | 2.3.1.-, 2.3.1.0, 2.3.1.39 | acpP and fabD | -
Beta-ketoacyl-ACP synthase | Acetyl-ACP + H+ + Malonyl-[acyl-carrier protein] -> Acyl carrier protein + Acetoacetyl-ACP + CO2 | cytosol | 2.3.1.-, 2.3.1.179, 2.3.1.180 | fabB or fabF | -
Acetyl-CoA ACP transacylase | Acyl carrier protein + Acetyl-CoA <-> Acetyl-ACP + Coenzyme A | cytosol | 2.3.1.-, 2.3.1.179, 2.3.1.180 | acpP and fabH | -
Beta-ketoacyl-ACP synthase (2) | Acetyl-CoA + H+ + Malonyl-[acyl-carrier protein] -> Acetoacetyl-ACP + CO2 + Coenzyme A | cytosol | 2.3.1.180 | fabH | -
Malonyl-ACP decarboxylase | H+ + Malonyl-[acyl-carrier protein] -> Acetyl-ACP + CO2 | cytosol | 2.3.1, 4.1.1.87 | fabB | -
Acetyl-CoA:oxalate CoA-transferase | Acetyl-CoA + Oxalate <-> Acetate + Oxalyl-CoA | cytosol | - | yfdE | -
Acyl-CoA dehydrogenase (octadecanoyl-CoA) | Flavin adenine dinucleotide oxidized + Stearoyl-CoA (n-C18:0CoA) <-> Flavin adenine dinucleotide reduced + Trans-Octadec-2-enoyl-CoA | cytosol | - | fadE | -
3-cis-2-trans-enoyl-CoA isomerase | Octadecenoyl-CoA (n-C18:1CoA) <-> Trans-Octadec-2-enoyl-CoA | cytosol | 5.3.3.8 | fadB | -
3-hydroxyacyl-CoA dehydratase (3-hydroxyoctadecanoyl-CoA) | (S)-3-Hydroxyoctadecanoyl-CoA <-> H2O + Trans-Octadec-2-enoyl-CoA | cytosol | 4.2.1.134, 4.2.1.17 | fadJ or fadB | -
3-hydroxyacyl-CoA dehydrogenase (3-oxooctadecanoyl-CoA), peroxisomal | 3-Oxooctadecanoyl-CoA + H+ + Nicotinamide adenine dinucleotide - reduced <-> (S)-3-Hydroxyoctadecanoyl-CoA + Nicotinamide adenine dinucleotide | cytosol | 1.1.1.35 | fadB or fadJ | -

Subsystem: Membrane Lipid Metabolism